A KEGG organism pathway
Organism: Arthrobacter sp. TES (Prokaryotes > Bacteria > Actinomycetota > Arthrobacter)
Derived from the reference map by orthology, which does not show that the pathway is active here.
Only part of this genome's gene assignments is listed here.

## Genes
- IG195_00400: long-chain fatty acid--CoA ligase [K01897; EC 6.2.1.3]
- nudC (IG195_14360): NAD+ diphosphatase [K03426; EC 3.6.1.22]
- IG195_17720: superoxide dismutase [K04564; EC 1.15.1.1]

The pathway described above: Peroxisome - Arthrobacter sp. TES
KEGG pathway artt04146
Class: Cellular Processes > Transport and catabolism

Peroxisomes are essential organelles that play a key role in redox signalling and lipid homeostasis. They contribute to many crucial metabolic processes such as fatty acid oxidation, biosynthesis of ether lipids and free radical detoxification. The biogenesis of peroxisomes starts with the early peroxins PEX3, PEX16 and PEX19 and proceeds via several steps. The import of membrane proteins into peroxisomes needs PEX19 for recognition, targeting and insertion via docking at PEX3. Matrix proteins in the cytosol are recognized by peroxisomal targeting signals (PTS) and transported to the docking complex at the peroxisomal membrane. Peroxisomes' deficiencies lead to severe and often fatal inherited peroxisomal disorders (PD). PDs are usually classified in two groups. The first group is disorders of peroxisome biogenesis which include Zellweger syndrome, and the second group is single peroxisomal enzyme deficiencies.
